One subsystem of Model Exported from COBRA Toolbox (emilpaulitz/PCM), a genome-scale metabolic model of Arabidopsis thaliana: 4 reactions and 6 genes.

- NADP+ + D-Glucose 6-phosphate => NADPH + 3 H+, proton + Glucono-delta-lactone-6-phosphate in the chloroplast. D-glucose-6-phosphate:NADP+ 1-oxidoreductase (EC 1.1.1.49), encoded by EZV62_017330 or EZV62_020784 or lcl_VAHF01000008.1_prot_TXG56017.1_287 or lcl_VAHF01000009.1_prot_TXG55528.1_2015.
- H2O, water + Glucono-delta-lactone-6-phosphate => H+, proton + 6-Phospho-D-gluconate in the chloroplast. 6-Phosphogluconolactonase (EC 3.1.1.31), encoded by EZV62_024425.
- NAD+ + 6-Phospho-D-gluconate <=> NADH + CO2, carbon dioxide + Ribulose 5-phosphate in the chloroplast. 6PG dehydrogenase (EC 1.1.1.44), encoded by lcl_VAHF01000011.1_prot_TXG50614.1_456.
- NADP+ + 6-Phospho-D-gluconate <=> NADPH + CO2, carbon dioxide + Ribulose 5-phosphate in the chloroplast. 6PG dehydrogenase (EC 1.1.1.44), encoded by lcl_VAHF01000011.1_prot_TXG50614.1_456.

Genes: EZV62_017330, EZV62_020784, lcl_VAHF01000008.1_prot_TXG56017.1_287, lcl_VAHF01000009.1_prot_TXG55528.1_2015, lcl_VAHF01000011.1_prot_TXG50614.1_456, EZV62_024425

Subsystem: MetaCyc:pentose phosphate pathway (oxidative branch) I